Histidine metabolism in Homo sapiens
Subsystem of model_modified (SysBioChalmers/EnzymeConstrained_humanModels), a genome-scale metabolic model of Homo sapiens. It holds 11 reactions and 31 genes.

1. HMR_4429, EC 2.1.1.8
   histamine + SAM → H+ + N-methylhistamine + SAH  (cytosol)
   Genes: HNMT

2. HMR_4430, EC 1.4.3.4
   H2O + N-methylhistamine + O2 → H+ + H2O2 + methylimidazole-acetaldehyde + NH3  (cytosol)
   Genes: AOC2

3. HMR_4431, EC 1.2.1.5
   H2O + methylimidazole-acetaldehyde + NAD+ → 2 H+ + methylimidazoleacetic acid + NADH  (cytosol)
   Genes: ALDH3B1 or ALDH1A3

4. HMR_5337, EC 2.5.1.-
   GSH + urocanate ⇌ S-[2-carboxy-1-(1H-imidazol-4-yl)ethyl]glutathione  (cytosol)
   Genes: COX10 or ARID4B or DHDDS or UBIAD1 or TYW2
   Evidence: PMID 11669511

5. HMR_5336, EC 3.5.1.-
   2 H+ + H2O + S-[2-carboxy-1-(1H-imidazol-4-yl)ethyl]glutathione ⇌ glutamate + glycine + S-[2-carboxy-1-(1H-imidazol-4-yl)ethyl]-L-cysteine  (cytosol)
   Genes: SIRT2 or SIRT6 or ACER3 or SIRT1 or SIRT5 or OARD1 or MACROD1 or NAAA or SIRT3 or NTAQ1 or NTAN1 or SIRT7

6. HMR_5338, EC 2.3.1.199
   acetyl-CoA + S-[2-carboxy-1-(1H-imidazol-4-yl)ethyl]-L-cysteine → CoA + H+ + N-acetyl-S-[2-carboxy-1-(1H-imidazol-4-yl)ethyl]-L-cysteine  (cytosol)
   Genes: ELOVL5 or ELOVL1 or ELOVL7 or ELOVL6 or ELOVL2
   Evidence: PMID 8898873, 11669511

7. HMR_5339, EC 3.5.1.-
   H2O + N-acetyl-S-[2-carboxy-1-(1H-imidazol-4-yl)ethyl]-L-cysteine ⇌ acetate + S-[2-carboxy-1-(1H-imidazol-4-yl)ethyl]-L-cysteine  (cytosol)
   Genes: SIRT2 or SIRT6 or ACER3 or SIRT1 or SIRT5 or OARD1 or MACROD1 or NAAA or SIRT3 or NTAQ1 or NTAN1 or SIRT7
   Evidence: PMID 11669511, 8898873

8. HMR_5340, EC 3.5.1.-
   H2O + S-[2-carboxy-1-(1H-imidazol-4-yl)ethyl]-L-cysteine → NH4+ + S-[2-carboxy-1-(1H-imidazol-4-yl)ethyl]-3-thiolactate  (cytosol)
   Genes: SIRT2 or SIRT6 or ACER3 or SIRT1 or SIRT5 or OARD1 or MACROD1 or NAAA or SIRT3 or NTAQ1 or NTAN1 or SIRT7
   Evidence: PMID 11669511

9. HMR_8783, EC 1.4.3.6, 1.4.3.21, 1.4.3.22
   H2O + histamine + O2 → H+ + H2O2 + imidazole-4-acetaldehyde + NH3  (cytosol)
   Genes: AOC2

10. HMR_8784, EC 1.2.1.3
   H2O + imidazole-4-acetaldehyde + NAD+ → 2 H+ + imidazole-4-acetate + NADH  (cytosol)
   Genes: ALDH3A2 or ALDH2 or ALDH1B1 or ALDH9A1 or ALDH7A1

11. HMR_8786, EC 1.2.1.4, 1.2.1.5
   H2O + imidazole-4-acetaldehyde + NAD+ → 2 H+ + imidazole-4-acetate + NADH  (mitochondria)
   Genes: ALDH2 or ALDH1B1 or ALDH7A1

Genes: HNMT, AOC2, ALDH3B1, ALDH1A3, SIRT2, SIRT6, ACER3, SIRT1, SIRT5, OARD1, MACROD1, NAAA, SIRT3, NTAQ1, NTAN1, SIRT7, COX10, ARID4B, DHDDS, UBIAD1, TYW2, ELOVL5, ELOVL1, ELOVL7, ELOVL6, ELOVL2, ALDH3A2, ALDH2, ALDH1B1, ALDH9A1, ALDH7A1